One subsystem of AGORA2 Enterococcus faecium 9931110 4, a genome-scale metabolic model of Enterococcus faecium 9931110 4, version 2.01: 4 reactions and 7 genes.

reaction | equation | compartment | EC | gene rule | PMID
Ferroxidase | 4 Fe2+ + 4 H+ + O2 => 4 Fe3+ + 2 H2O | cytosol | 1.16.3.1 | SI1_RS11640 or SI1_RS04705 or SI1_RS13890 | -
GTP diphosphokinase | ATP + GTP => AMP + Guanosine 3-diphosphate 5-triphosphate + H+ | cytosol | 2.7.6.5 | (SI1_RS15495 or SI1_RS17025) or SI1_RS15390 | -
Riboflavin Kinase | ATP + Riboflavin => ADP + FMN + H+ | cytosol | 2.7.1.26 | 1157441.3.1066_17_19.peg | -
FMN Adenylyltransferase | ATP + FMN + H+ => FAD + Diphosphate | cytosol | 2.7.7.2 | 1157441.3.1066_17_19.peg | -

Genes: SI1_RS11640, SI1_RS04705, SI1_RS13890, 1157441.3.1066_17_19.peg, SI1_RS15495, SI1_RS17025, SI1_RS15390

Subsystem: Vitamin B2 metabolism